Path2Models BMID000000142797: Geraniol degradation
Organism: Pectobacterium sp. (strain SCC3193)
2 reactions and 2 genes.
The model assigns no subsystems; reactions are grouped by the KEGG pathway of their KEGG reaction, so a group may be only a fragment of its pathway. Arrows are two-way because the pipeline did not curate directions.

1. 3-hydroxy-5-methylhex-4-enoyl-CoA:NAD+ oxidoreductase, EC 1.1.1.35
   H(+) + NADH(2-) + 5-methyl-3-oxo-4-hexenoyl-CoA ⇌ 3-hydroxy-5-methylhex-4-enoyl-CoA + NAD(+)  (intracellular)
   Genes: W5S_1328 or W5S_4403
   KEGG R08094

2. 3-hydroxy-5-methylhex-4-enoyl-CoA hydro-lyase, EC 4.2.1.-, 4.2.1.17
   H2O + (2E)-5-methylhexa-2,4-dienoyl-CoA ⇌ 3-hydroxy-5-methylhex-4-enoyl-CoA  (intracellular)
   Genes: W5S_1328 or W5S_4403
   KEGG R08093